Citrus_sinensis_SEED_model (dengxiao01/model_contorl): fatty acid elongation -- saturated
Organism: Citrus sinensis
6 reactions and 2 genes.
The model file names no subsystems; reactions are grouped by the subsystem or pathway that their identifiers have in BiGG, VMH, KEGG or MetaCyc, so a group may be only a fragment of its pathway.

reaction | equation | compartment | EC | gene rule | PMID
beta hydroxybutyryl acyl carrier protein dehydrase d0 | Beta-3-hydroxybutyryl-ACPs -> H2O + Crotonyl-ACPs | stroma_0 | 4.2.1.58 | orange1.1g027147m | -
(3R)-3-hydroxyoctanoyl-[acyl-carrier protein] hydro-lyase (oct-2-enoyl-[acyl-carrier protein]-forming) | 3-Hydroxy-octanoyl-ACPs <-> H2O + (2E)-Octenoyl-[acp] | stroma_0 | 4.2.1.59 | orange1.1g027147m | -
3-oxo-cis-vaccenoyl-[acyl-carrier protein] reductase | NADP + (R)-3-hydroxy-cis-vacc-11-enoyl-[acp] <-> NADPH + H+ + 3-oxo-cis-vaccenoyl-ACPs | stroma_0 | 1.1.1.100 | orange1.1g024338m | -
3-hydroxy-cis-vaccenoyl-[acyl-carrier protein] dehydratase | (R)-3-hydroxy-cis-vacc-11-enoyl-[acp] -> H2O + a ( 2-trans-11-cis)-octadeca-2,11-dienoyl-[acyl-carrier protein] | stroma_0 | 4.2.1.61 | orange1.1g027147m | -
3-oxo-stearoyl-[acyl-carrier protein] reductase | NADP + O-(S-3R-hydroxyoctadecanoylpantetheine-4'-phosphoryl)-L-serine residue <-> NADPH + H+ + 3-Oxostearoyl-[acp] | stroma_0 | 1.1.1.100 | orange1.1g024338m | -
3-hydroxystearoyl-[acyl-carrier protein] dehydratase | O-(S-3R-hydroxyoctadecanoylpantetheine-4'-phosphoryl)-L-serine residue <-> H2O + (2E)-Octadecenoyl-[acp] | stroma_0 | 4.2.1.59 | orange1.1g027147m | -